Glycerolipid metabolism in Bifidobacterium sp. UBA6881
Subsystem of 1946109.0 (lanl/friendlyNets), a genome-scale metabolic model of Bifidobacterium sp. UBA6881. It holds 3 reactions and 8 genes.
The model file names no subsystems; reactions are grouped by the subsystem or pathway that their identifiers have in BiGG, VMH, KEGG or MetaCyc, so a group may be only a fragment of its pathway.

1. glycerol:NAD+ 2-oxidoreductase, EC 1.1.1.6
   NAD + Glycerol <=> Glycerone + NADH + H+  (cytosol)
   Genes: WP_267450309.1

2. ATP:glycerone phosphotransferase, EC 2.7.1.29
   ATP + Glycerone => ADP + H+ + Glycerone-phosphate  (cytosol)
   Genes: WP_267450364.1

3. Glycerol:NAD+ oxidoreductase, EC 1.1.1.-, 1.1.1.1, 1.1.1.21
   NAD + Glycerol <=> NADH + H+ + D-Glyceraldehyde  (cytosol)
   Genes: WP_220236959.1 or WP_267450043.1 or WP_267450042.1 or WP_267450137.1 or WP_267450832.1 or WP_267450251.1

Genes: WP_267450309.1, WP_220236959.1, WP_267450043.1, WP_267450042.1, WP_267450137.1, WP_267450832.1, WP_267450251.1, WP_267450364.1